Pyrimidine metabolism in Acinetobacter baumannii strain 1100841.3
Subsystem of iCN718 strain model 1100841.3, a genome-scale metabolic model of Acinetobacter baumannii strain 1100841.3. It holds 27 reactions and 15 genes.

1. DTMP kinase, EC 2.7.4.12, 2.7.4.13, 2.7.4.9
   ATP C10H12N5O13P3 + DTMP C10H13N2O8P <-> ADP C10H12N5O10P2 + DTDP C10H13N2O11P2  (cytosol)
   Genes: ABAYE0933

2. Nucleoside-diphosphate kinase (ATP:dTDP), EC 2.7.4.6
   ATP C10H12N5O13P3 + DTDP C10H13N2O11P2 <-> ADP C10H12N5O10P2 + DTTP C10H13N2O14P3  (cytosol)
   Genes: ABAYE3267

3. Cytidylate kinase (CMP), EC 2.7.4.14, 2.7.4.25
   ATP C10H12N5O13P3 + CMP C9H12N3O8P <-> ADP C10H12N5O10P2 + CDP C9H12N3O11P2  (cytosol)
   Genes: ABAYE2062

4. Nucleoside-diphosphate kinase (ATP:CDP), EC 2.7.4.6
   ATP C10H12N5O13P3 + CDP C9H12N3O11P2 <-> ADP C10H12N5O10P2 + CTP C9H12N3O14P3  (cytosol)
   Genes: ABAYE3267

5. DCTP deaminase, EC 3.5.4.13
   CTP C9H12N3O14P3 + H2O + H+ -> Ammonium + UTP C9H11N2O15P3  (cytosol)
   Genes: ABAYE3025

6. CTP synthase (glutamine), EC 6.3.4.2
   ATP C10H12N5O13P3 + L-Glutamine + H2O + UTP C9H11N2O15P3 -> ADP C10H12N5O10P2 + CTP C9H12N3O14P3 + L-Glutamate + 2 H+ + Phosphate  (cytosol)
   Genes: pyrG

7. Nucleoside triphosphate pyrophosphorylase (utp), EC 3.6.1.8, 3.6.1.9
   H2O + UTP C9H11N2O15P3 -> H+ + Diphosphate + UMP C9H11N2O9P  (cytosol)
   Genes: ABAYE3179

8. Uracil phosphoribosyltransferase, EC 2.4.2.9
   5-Phospho-alpha-D-ribose 1-diphosphate + Uracil <-> Diphosphate + UMP C9H11N2O9P  (cytosol)
   Genes: ABAYE3047

9. 5'-nucleotidase (UMP), EC 3.1.3.5
   H2O + UMP C9H11N2O9P -> Phosphate + Uridine  (cytosol)
   Genes: ABAYE1047 or ABAYE1886

10. Ribonucleoside-diphosphate reductase (CDP), EC 1.17.4.1
   CDP C9H12N3O11P2 + Reduced thioredoxin -> DCDP C9H12N3O10P2 + H2O + Oxidized thioredoxin  (cytosol)
   Genes: ABAYE3065 and ABAYE3067

11. Nucleoside-diphosphate kinase (ATP:dCDP), EC 2.7.4.6
   ATP C10H12N5O13P3 + DCDP C9H12N3O10P2 <-> ADP C10H12N5O10P2 + DCTP C9H12N3O13P3  (cytosol)
   Genes: ABAYE3267

12. DCTP deaminase, EC 3.5.4.13
   DCTP C9H12N3O13P3 + H2O + H+ -> DUTP C9H11N2O14P3 + Ammonium  (cytosol)
   Genes: ABAYE3025

13. Nucleoside-diphosphate kinase (ATP:dUDP), EC 2.7.4.6
   ATP C10H12N5O13P3 + DUDP C9H11N2O11P2 <-> ADP C10H12N5O10P2 + DUTP C9H11N2O14P3  (cytosol)
   Genes: ABAYE3267

14. DUTP diphosphatase, EC 3.6.1.-, 3.6.1.23, 3.6.1.9
   DUTP C9H11N2O14P3 + H2O -> DUMP C9H11N2O8P + H+ + Diphosphate  (cytosol)
   Genes: ABAYE3179 or ABAYE2929

15. Uridylate kinase (dUMP), EC 2.7.4.13, 2.7.4.4, 2.7.4.9
   ATP C10H12N5O13P3 + DUMP C9H11N2O8P <-> ADP C10H12N5O10P2 + DUDP C9H11N2O11P2  (cytosol)
   Genes: ABAYE0933

16. Cytidylate kinase (dCMP), EC 2.7.4.13, 2.7.4.14, 2.7.4.25
   ATP C10H12N5O13P3 + DCMP C9H12N3O7P <-> ADP C10H12N5O10P2 + DCDP C9H12N3O10P2  (cytosol)
   Genes: ABAYE2062

17. Thioredoxin reductase (NADPH), EC 1.6.4.5, 1.8.1.9
   H+ + NADPH + Oxidized thioredoxin -> NADP+ + Reduced thioredoxin  (cytosol)
   Genes: ABAYE2940 or ABAYE3661

18. Ribonucleoside-diphosphate reductase (UDP), EC 1.17.4.1
   Reduced thioredoxin + UDP C9H11N2O12P2 -> DUDP C9H11N2O11P2 + H2O + Oxidized thioredoxin  (cytosol)
   Genes: ABAYE3065 and ABAYE3067

19. Deoxyuridine phosphorylase, EC 2.4.2.1, 2.4.2.2, 2.4.2.3
   Deoxyuridine + Phosphate -> 2-Deoxy-D-ribose 1-phosphate + Uracil  (cytosol)

20. Pseudouridylate synthase
   2 H+ + Alpha-D-Ribose 5-phosphate + Uracil <-> H2O + Pseudouridine 5 phosphate C9H11N2O9P  (cytosol)
   Genes: ABAYE1445

21. Cytosine deaminase, EC 3.5.4.1
   Cytosine + H2O + H+ <-> Ammonium + Uracil  (cytosol)

22. 5'-nucleotidase (CMP), EC 3.1.3.5, 3.1.3.91
   CMP C9H12N3O8P + H2O -> Cytidine + Phosphate  (cytosol)
   Genes: ABAYE1047 or ABAYE1886

23. Cytidine deaminase, EC 3.5.4.5
   Cytidine + H2O + H+ -> Ammonium + Uridine  (cytosol)

24. 5'-nucleotidase (dCMP), EC 3.1.3.5, 3.1.3.89
   DCMP C9H12N3O7P + H2O -> Deoxycytidine + Phosphate  (cytosol)
   Genes: ABAYE1047 or ABAYE1886

25. 5'-nucleotidase (dTMP), EC 3.1.3.35, 3.1.3.5, 3.1.3.89
   DTMP C10H13N2O8P + H2O -> Phosphate + Thymidine C10H14N2O5  (cytosol)
   Genes: ABAYE1047 or ABAYE1886

26. Thymidine phosphorylase, EC 2.4.2.2, 2.4.2.4
   Phosphate + Thymidine C10H14N2O5 -> 2-Deoxy-D-ribose 1-phosphate + Thymine C5H6N2O2  (cytosol)

27. 5-Methylcytosine aminohydrolase, EC 3.5.4.1
   5-Methylcytosine + H2O + H+ -> Ammonium + Thymine C5H6N2O2  (cytosol)